AGORA2 Staphylococcus aureus M0565: Peptide metabolism
Organism: Staphylococcus aureus M0565
18 reactions and 3 genes.

reaction | equation | compartment | EC | gene rule | PMID
Hydrolysis of L-alanyl-L-aspartate | L-alanyl-L-aspartate + H2O ⇌ L-alanine + L-aspartate | cytosol | 3.4.11.23 | U1W_RS13285 or U1W_RS08260 or U1W_RS11155 | -
Hydrolysis of L-alanyl-L-glutamine | L-alanyl-L-glutamine + H2O ⇌ L-alanine + L-glutamine | cytosol | 3.4.11.23 | U1W_RS13285 or U1W_RS08260 or U1W_RS11155 | -
Hydrolysis of L-alanyl-L-glutamate | L-alanyl-L-glutamate + H2O ⇌ L-alanine + L-glutamate | cytosol | 3.4.11.23 | U1W_RS13285 or U1W_RS08260 or U1W_RS11155 | -
Hydrolysis of L-alanylglycine | L-alanylglycine + H2O ⇌ L-alanine + Glycine | cytosol | 3.4.11.23 | U1W_RS13285 or U1W_RS08260 or U1W_RS11155 | -
Hydrolysis of L-alanyl-L-histidine | L-alanyl-L-histidine + H2O ⇌ L-alanine + L-histidine | cytosol | 3.4.11.23 | U1W_RS13285 or U1W_RS08260 or U1W_RS11155 | -
Hydrolysis of L-alanyl-L-leucine | L-alanyl-L-leucine + H2O ⇌ L-alanine + L-leucine | cytosol | 3.4.11.23 | U1W_RS13285 or U1W_RS08260 or U1W_RS11155 | -
Hydrolysis of L-alanyl-L-threonine | L-alanyl-L-threonine + H2O ⇌ L-alanine + L-threonine | cytosol | 3.4.11.23 | U1W_RS13285 or U1W_RS08260 or U1W_RS11155 | -
Hydrolysis of L-methionyl-L-alanine | H2O + L-methionyl-L-alanine ⇌ L-alanine + L-methionine | cytosol | 3.4.11.23 | U1W_RS13285 or U1W_RS08260 or U1W_RS11155 | -
Hydrolysis of Glycyl-L-methionine | Glycyl-L-methionine + H2O ⇌ Glycine + L-methionine | cytosol | 3.4.11.23 | U1W_RS13285 or U1W_RS08260 or U1W_RS11155 | -
Hydrolysis of Glycyl-L-asparagine | Glycyl-L-asparagine + H2O ⇌ L-asparagine + Glycine | cytosol | 3.4.11.23 | U1W_RS13285 or U1W_RS08260 or U1W_RS11155 | -
Hydrolysis of Glycyl-L-aspartate | Glycyl-L-aspartate + H2O ⇌ L-aspartate + Glycine | cytosol | 3.4.11.23 | U1W_RS13285 or U1W_RS08260 or U1W_RS11155 | -
Hydrolysis of Glycyl-L-glutamine | Glycyl-L-glutamine + H2O ⇌ L-glutamine + Glycine | cytosol | 3.4.11.23 | U1W_RS13285 or U1W_RS08260 or U1W_RS11155 | -
Hydrolysis of Glycyl-L-glutamate | Glycyl-L-glutamate + H2O ⇌ L-glutamate + Glycine | cytosol | 3.4.11.23 | U1W_RS13285 or U1W_RS08260 or U1W_RS11155 | -
Hydrolysis of Glycylleucine | Glycylleucine + H2O ⇌ Glycine + L-leucine | cytosol | 3.4.11.2 | U1W_RS13285 or U1W_RS08260 or U1W_RS11155 | -
Hydrolysis of Glycylphenylalanine | Glycylphenylalanine + H2O ⇌ Glycine + L-phenylalanine | cytosol | 3.4.11.2 | U1W_RS13285 or U1W_RS08260 or U1W_RS11155 | -
Hydrolysis of Prolylglycine | Glycylproline + H2O ⇌ Glycine + L-proline | cytosol | 3.4.13.18 | U1W_RS13285 or U1W_RS08260 or U1W_RS11155 | -
Hydrolysis of Glycyl-L-tyrosine | Glycyl-L-tyrosine + H2O ⇌ Glycine + L-tyrosine | cytosol | 3.4.11.23 | U1W_RS13285 or U1W_RS08260 or U1W_RS11155 | -
Gly-Cys aminopeptidase | Gly-Cys + H2O → L-cysteine + Glycine | cytosol | - | U1W_RS13285 or U1W_RS08260 or U1W_RS11155 | -